Phenylalanine, tyrosine and tryptophan biosynthesis in Bordetella bronchiseptica 253
Subsystem of Path2Models BMID000000142788, a genome-scale metabolic model of Bordetella bronchiseptica 253. It holds 31 reactions and 25 genes.
The model assigns no subsystems; reactions are grouped by the KEGG pathway of their KEGG reaction, so a group may be only a fragment of its pathway. Arrows are two-way because the pipeline did not curate directions.

reaction | equation | compartment | EC | gene rule | PMID
L-serine hydro-lyase [adding 1-C-(indol-3-yl)glycerol 3-phosphate; L-tryptophan and glyceraldehyde-3-phosphate-forming] | H2O + D-glyceraldehyde 3-phosphate + L-tryptophan zwitterion ⇌ L-serine + (1S,2R)-1-C-(indol-3-yl)glycerol 3-phosphate(2-) | intracellular | 4.2.1.20 | BN112_4641 or BN112_4642 | -
(1S,2R)-1-C-(indol-3-yl)glycerol 3-phosphate D-glyceraldehyde-3-phosphate-lyase | indole + D-glyceraldehyde 3-phosphate ⇌ (1S,2R)-1-C-(indol-3-yl)glycerol 3-phosphate(2-) | intracellular | 4.1.2.8, 4.2.1.20 | BN112_4642 | -
1-(2-Carboxyphenylamino)-1-deoxy-D-ribulose-5-phosphate carboxy-lyase(cyclizing) | H(+) + 1-(2-carboxylatophenylamino)-1-deoxy-D-ribulose 5-phosphate(3-) ⇌ CO(2) + H2O + (1S,2R)-1-C-(indol-3-yl)glycerol 3-phosphate(2-) | intracellular | 4.1.1.48 | BN112_3794 | -
prephenate hydro-lyase (decarboxylating; phenylpyruvate-forming) | H(+) + prephenate ⇌ CO(2) + H2O + keto-phenylpyruvate | intracellular | 1.3.1.12, 4.2.1.51, 4.2.1.91 | BN112_1275 | -
L-arogenate hydro-lyase (decarboxylating; L-phenylalanine-forming) | H(+) + L-arogenate(1-) ⇌ CO(2) + H2O + L-phenylalanine | intracellular | 4.2.1.51, 4.2.1.91 | BN112_1275 | -
Prephenate:NAD+ oxidoreductase(decarboxylating) | prephenate + NAD(+) ⇌ NADH(2-) + CO(2) + 3-(4-hydroxyphenyl)pyruvate | intracellular | 1.3.1.12, 1.3.1.43, 1.3.1.52 | BN112_1274 | -
L-tyrosine:2-oxoglutarate aminotransferase | 2-oxoglutarate + L-tyrosine zwitterion ⇌ 3-(4-hydroxyphenyl)pyruvate + L-glutamate | intracellular | 2.6.1.1, 2.6.1.5, 2.6.1.57, 2.6.1.9 | BN112_1109 or BN112_2402 or BN112_3700 or BN112_4794 or BN112_0973 or BN112_3575 or BN112_0100 or BN112_2275 | -
Prephenate:NADP+ oxidoreductase(decarboxylating) | CO(2) + 3-(4-hydroxyphenyl)pyruvate + NADPH ⇌ NADP(+) + prephenate | intracellular | 1.3.1.13, 1.3.1.43 | BN112_1274 | -
Shikimate:NADP+ 3-oxidoreductase | H(+) + NADPH + 3-Dehydroshikimate ⇌ NADP(+) + shikimate | intracellular | 1.1.1.25, 1.1.1.282 | BN112_4025 | -
ATP:shikimate 3-phosphotransferase | H(+) + 3-phosphoshikimate + ADP ⇌ ATP + shikimate | intracellular | 2.7.1.71 | BN112_3341 | -
Shikimate:pyrroloquinoline-quinone 3-oxidoreductase | 3-Dehydroshikimate + pyrroloquinoline quinol(3-) ⇌ pyrroloquinoline quinone + shikimate | intracellular | 1.1.5.8, 1.1.99.25 | BN112_4025 | -
shikimate:NAD+ 3-oxidoreductase | H(+) + NADH(2-) + 3-Dehydroshikimate ⇌ shikimate + NAD(+) | intracellular | 1.1.1.-, 1.1.1.25, 1.1.1.282 | BN112_4025 | -
L-phenylalanine:NAD+ oxidoreductase (deaminating) | H2O + NAD(+) + L-phenylalanine ⇌ H(+) + NADH(2-) + NH4(+) + keto-phenylpyruvate | intracellular | 1.4.1.20, 1.4.1.9 | BN112_0100 or BN112_0973 or BN112_1109 or BN112_2275 or BN112_2402 or BN112_3575 or BN112_3700 or BN112_4794 | -
chorismate pyruvate-lyase (amino-accepting; anthranilate-forming) | H(+) + anthranilate + H2O + pyruvate ⇌ NH4(+) + chorismate(2-) | intracellular | 4.1.3.27 | BN112_3796 or BN112_3797 | -
5-O-(1-Carboxyvinyl)-3-phosphoshikimate phosphate-lyase (chorismate-forming) | chorismate(2-) + phosphate ⇌ 5-O-(1-carboxylatovinyl)-3-phosphonatoshikimate | intracellular | 4.2.3.5 | BN112_1406 | -
Phosphoenolpyruvate:3-phosphoshikimate 5-O-(1-carboxyvinyl)-transferase | 3-phosphoshikimate + phosphoenolpyruvate ⇌ 5-O-(1-carboxylatovinyl)-3-phosphonatoshikimate + phosphate | intracellular | 2.5.1.19 | BN112_1273 | -
Chorismate pyruvate-lyase (amino-accepting) | H(+) + anthranilate + pyruvate + L-glutamate ⇌ chorismate(2-) + L-glutamine zwitterion | intracellular | 4.1.3.27 | BN112_3796 or BN112_3797 | -
Chorismate pyruvatemutase | chorismate(2-) ⇌ prephenate | intracellular | 5.4.99.5 | BN112_1275 | -
L-arogenate:2-oxoglutarate aminotransferase | oxaloacetate + L-arogenate(1-) ⇌ L-aspartate(1-) + prephenate | intracellular | 2.6.1.57, 2.6.1.78 | BN112_0100 or BN112_2275 | -
L-arogenate:2-oxoglutarate aminotransferase | 2-oxoglutarate + L-arogenate(1-) ⇌ prephenate + L-glutamate | intracellular | 2.6.1.79 | BN112_0100 or BN112_2275 | -
L-Phenylalanine:2-oxoglutarate aminotransferase | 2-oxoglutarate + L-phenylalanine ⇌ keto-phenylpyruvate + L-glutamate | intracellular | 2.6.1.1, 2.6.1.24, 2.6.1.42, 2.6.1.5, 2.6.1.57, 2.6.1.58, 2.6.1.60, 2.6.1.7, 2.6.1.9 | BN112_0100 or BN112_2275 or BN112_0973 or BN112_3575 or BN112_1109 or BN112_2402 or BN112_3700 or BN112_4794 | -
L-Phenylalanine:oxygen oxidoreductase (deaminating) | H2O + dioxygen + L-phenylalanine ⇌ NH4(+) + keto-phenylpyruvate + hydrogen peroxide | intracellular | 1.4.3.2 | BN112_0100 or BN112_0973 or BN112_1109 or BN112_2275 or BN112_2402 or BN112_3575 or BN112_3700 or BN112_4794 | -
L-Tyrosine:oxygen oxidoreductase (deaminating) | H(+) + H2O + dioxygen + L-tyrosine zwitterion ⇌ H(+) + NH4(+) + 3-(4-hydroxyphenyl)pyruvate + hydrogen peroxide | intracellular | 1.4.3.2 | BN112_0100 or BN112_0973 or BN112_1109 or BN112_2275 or BN112_2402 or BN112_3575 or BN112_3700 or BN112_4794 | -
L-tyrosine:pyruvate aminotransferase | pyruvate + L-tyrosine zwitterion ⇌ 3-(4-hydroxyphenyl)pyruvate + L-alanine zwitterion | intracellular | 2.6.1.58 | BN112_0100 or BN112_0973 or BN112_1109 or BN112_2275 or BN112_2402 or BN112_3575 or BN112_3700 or BN112_4794 | -
L-phenylalanine:pyruvate aminotransferase | pyruvate + L-phenylalanine ⇌ keto-phenylpyruvate + L-alanine zwitterion | intracellular | 2.6.1.58 | BN112_0100 or BN112_0973 or BN112_1109 or BN112_2275 or BN112_2402 or BN112_3575 or BN112_3700 or BN112_4794 | -
L-serine hydro-lyase (adding indole; L-tryptophan-forming) | H2O + L-tryptophan zwitterion ⇌ indole + L-serine | intracellular | 4.2.1.122, 4.2.1.20 | BN112_4641 or BN112_4642 | -
Phosphoenolpyruvate:D-erythrose-4-phosphate C-(1-carboxyvinyl)transferase (phosphate hydrolysing, 2-carboxy-2-oxoethyl-forming) | H2O + D-erythrose 4-phosphate(2-) + phosphoenolpyruvate ⇌ 7-phospho-2-dehydro-3-deoxy-D-arabino-heptonate + phosphate | intracellular | 2.5.1.54, 4.1.2.15 | BN112_0247 or BN112_1580 | -
2-Dehydro-3-deoxy-D-arabino-heptonate 7-phosphate phosphate-lyase (cyclyzing) | (-)-3-dehydroquinate + phosphate ⇌ 7-phospho-2-dehydro-3-deoxy-D-arabino-heptonate | intracellular | 4.2.3.4, 4.6.1.3 | BN112_3340 | -
N-(5-Phospho-D-ribosyl)anthranilate:pyrophosphate phosphoribosyl-transferase | anthranilate + 5-phosphoribosyl diphosphate ⇌ diphosphate(3-) + N-(5-phosphonato-beta-D-ribosyl)anthranilate | intracellular | 2.4.2.18 | BN112_3795 | -
N-(5-Phospho-beta-D-ribosyl)anthranilate ketol-isomerase | N-(5-phosphonato-beta-D-ribosyl)anthranilate ⇌ 1-(2-carboxylatophenylamino)-1-deoxy-D-ribulose 5-phosphate(3-) | intracellular | 5.3.1.24 | BN112_1378 | -
3-Dehydroquinate hydro-lyase | H2O + 3-Dehydroshikimate ⇌ (-)-3-dehydroquinate | intracellular | 4.2.1.10 | BN112_4031 | -